# DNA replication - Dyella sp. M7H15-1
KEGG pathway dye03030
Organism: Dyella sp. M7H15-1 (Prokaryotes > Bacteria > other Gammaproteobacteria > Dyella)
The steps and any description are KEGG's general ones. This genome's genes are matched to them by orthology.
Class: Genetic Information Processing > Replication and repair

A complex network of interacting proteins and enzymes is required for DNA replication. Generally, DNA replication follows a multistep enzymatic pathway. At the DNA replication fork, a DNA helicase (DnaB or MCM complex) precedes the DNA synthetic machinery and unwinds the duplex parental DNA in cooperation with the SSB or RPA. On the leading strand, replication occurs continuously in a 5 to 3 direction, whereas on the lagging strand, DNA replication occurs discontinuously by synthesis and joining of short Okazaki fragments. In prokaryotes, the leading strand replication apparatus consists of a DNA polymerase (pol III core), a sliding clamp (beta), and a clamp loader (gamma delta complex). The DNA primase (DnaG) is needed to form RNA primers. Normally, during replication of the lagging-strand DNA template, an RNA primer is removed either by an RNase H or by the 5 to 3 exonuclease activity of DNA pol I, and the DNA ligase joins the Okazaki fragments. In eukaryotes, three DNA polymerases (alpha, delta, and epsilon) have been identified. DNA primase forms a permanent complex with DNA polymerase alpha. PCNA and RFC function as a clamp and a clamp loader. FEN 1 and RNase H1 remove the RNA from the Okazaki fragments and DNA ligase I joins the DNA.

Genes
EO087_06630: DNA polymerase III subunit epsilon [K02342; EC 2.7.7.7]
EO087_05560: DNA polymerase III subunit alpha [K02337; EC 2.7.7.7]
EO087_07765: DNA polymerase III subunit gamma/tau [K02343; EC 2.7.7.7]
holB (EO087_07665): DNA polymerase III subunit delta' [K02341; EC 2.7.7.7]
holA (EO087_09825): DNA polymerase III subunit delta [K02340; EC 2.7.7.7]
EO087_09935: DNA polymerase III subunit chi [K02339; EC 2.7.7.7]
dnaN (EO087_11755): DNA polymerase III subunit beta [K02338; EC 2.7.7.7]
EO087_01770: replicative DNA helicase [K02314; EC 5.6.2.3]
EO087_08350: replicative DNA helicase [K02314; EC 5.6.2.3]
EO087_13890: DNA primase [K02316; EC 2.7.7.101]
ssb (EO087_08765): single-stranded DNA-binding protein [K03111]
EO087_06635: ribonuclease HI [K03469; EC 3.1.26.4]
EO087_05555: ribonuclease HII [K03470; EC 3.1.26.4]
polA (EO087_09440): DNA polymerase I [K02335; EC 2.7.7.7]
ligA (EO087_00870): NAD-dependent DNA ligase LigA [K01972; EC 6.5.1.2]
